Acinetobacter_sp._ADP1_SEED_model (yw595/SEED): TCA Cycle
Organism: Acinetobacter baylyi ADP1
15 reactions and 19 genes.

1. (S)-malate:NAD+ oxidoreductase (rxn00248), EC 1.1.1.299, 1.1.1.37
   NAD + L-Malate <=> NADH + Oxaloacetate + H+  (cytosol)
   Genes: peg.2859

2. Citrate oxaloacetate-lyase ((pro-3S)-CH2COO- -> acetyl-CoA) (rxn00256), EC 2.3.3.3
   H2O + Acetyl-CoA + Oxaloacetate => CoA + H+ + Citrate  (cytosol)
   Genes: peg.2624

3. citrate hydro-lyase (rxn00973), EC 4.2.1.3
   Citrate <=> Isocitrate  (cytosol)
   Genes: (peg.2279) or (peg.2803)

4. Isocitrate:NADP+ oxidoreductase (decarboxylating) (rxn01387), EC 1.1.1.42
   NADP + Isocitrate <=> NADPH + H+ + Oxalosuccinate  (cytosol)
   Genes: (peg.150) or (peg.153)

5. Oxalosuccinate:NADP+ oxidoreductase (decarboxylating) (rxn00199), EC 1.1.1.42
   H+ + Oxalosuccinate => CO2 + 2-Oxoglutarate  (cytosol)
   Genes: (peg.150) or (peg.153)

6. 2-Oxoglutarate:Thiamin diphosphate 2-oxidoreductase(decarboxylating (rxn00441), EC 1.2.4.2
   2-Oxoglutarate + TPP + H+ => CO2 + 3-Carboxy-1-hydroxypropyl-ThPP  (cytosol)
   Genes: peg.2619

7. 3-Carboxy-1-hydroxypropyl-ThPP:lipoamde (rxn02376), EC 1.2.4.2
   Lipoamide + 3-Carboxy-1-hydroxypropyl-ThPP <=> TPP + S-Succinyldihydrolipoamide  (cytosol)
   Genes: peg.2619

8. succinyl-CoA:enzyme N6-(dihydrolipoyl)lysine S-succinyltransferase (rxn01872), EC 2.3.1.61
   Succinyl-CoA + Dihydrolipoamide <=> CoA + S-Succinyldihydrolipoamide  (cytosol)
   Genes: peg.2618

9. isocitrate hydro-lyase (rxn01388), EC 4.2.1.3
   Isocitrate <=> H2O + cis-Aconitate  (cytosol)
   Genes: (peg.2279) or (peg.2803)

10. citrate hydro-lyase (rxn00974), EC 4.2.1.3
   Citrate <=> H2O + cis-Aconitate  (cytosol)
   Genes: (peg.2279) or (peg.2803)

11. (S)-Malate:(acceptor) oxidoreductase (rxn00935), EC 1.1.99.16
   FAD + L-Malate <=> Oxaloacetate + FADH2  (cytosol)
   Genes: peg.1058

12. (S)-Malate hydro-lyase (rxn00799), EC 4.2.1.2
   L-Malate <=> H2O + Fumarate  (cytosol)
   Genes: (peg.107) or (peg.1803)

13. Succinate:(acceptor) oxidoreductase (rxn00288), EC 1.3.99.1
   FAD + Succinate <=> Fumarate + FADH2  (cytosol)
   Genes: peg.2620 and peg.2622 and peg.2623

14. Succinate:CoA ligase (ADP-forming) (rxn00285), EC 6.2.1.5
   ATP + CoA + Succinate <=> ADP + Phosphate + Succinyl-CoA  (cytosol)
   Genes: peg.2615 and peg.2616

15. Dihydrolipoamide:NAD+ oxidoreductase (rxn01241), EC 1.8.1.4
   NAD + Dihydrolipoamide <=> NADH + H+ + Lipoamide  (cytosol)
   Genes: (peg.1070) or (peg.2617) or (peg.2851)

Genes: peg.150, peg.153, peg.2279, peg.2803, peg.2859, peg.107, peg.1803, peg.2624, peg.2615, peg.2616, peg.1070, peg.2617, peg.2851, peg.2620, peg.2622, peg.2623, peg.1058, peg.2618, peg.2619